One subsystem of AGORA2 Sarcina nov ERR1203932, a genome-scale metabolic model of Sarcina nov ERR1203932, version 2.01: 4 reactions and 5 genes.

1. Dimethylallyltranstransferase, EC 2.5.1.1
   Dimethylallyl diphosphate + Isopentenyl diphosphate => Geranyl diphosphate + Diphosphate  (cytosol)
   Genes: unknown genes and ERR1203932.contigs.RAST.CDS.2700

2. Geranyltranstransferase, EC 2.5.1.10
   Geranyl diphosphate + Isopentenyl diphosphate => Farnesyl diphosphate + Diphosphate  (cytosol)
   Genes: unknown genes and ERR1203932.contigs.RAST.CDS.2700 and unknown gene

3. Farnesyltranstransferase, EC 2.5.1.29
   Farnesyl diphosphate + Isopentenyl diphosphate => 2-trans,6-trans,10-trans-geranylgeranyl diphosphate(3-) + Diphosphate  (cytosol)
   Genes: ERR1203932.contigs.RAST.CDS.2417 or ERR1203932.contigs.RAST.CDS.267

4. Farnesyltranstransferase (Trans, Trans, Cis-Geranylgeranyl Diphosphate-Generating), EC 2.5.1.-
   Farnesyl diphosphate + Isopentenyl diphosphate => Diphosphate + trans,trans,cis-Geranylgeranyl diphosphate  (cytosol)
   Genes: ERR1203932.contigs.RAST.CDS.2823 or ERR1203932.contigs.RAST.CDS.1188

Subsystem: Cholesterol metabolism